Glutathione metabolism in Methanosarcina barkeri str. Fusaro
Subsystem of Methanosarcina barkeri str. fusaro SEED model (ModelSEED/ProjectNotebooks), a genome-scale metabolic model of Methanosarcina barkeri str. Fusaro. It holds 3 reactions and 3 genes.
The model file names no subsystems; reactions are grouped by the subsystem or pathway that their identifiers have in BiGG, VMH, KEGG or MetaCyc, so a group may be only a fragment of its pathway.

1. glutathione:NADP+ oxidoreductase (rxn00086), EC 1.8.1.7
   NADP + 2 GSH <=> NADPH + H+ + Oxidized glutathione  (cytosol)
   Genes: unknown gene

2. Isocitrate:NADP+ oxidoreductase (decarboxylating) (rxn00198), EC 1.1.1.42
   NADP + Isocitrate <=> NADPH + CO2 + 2-Oxoglutarate  (cytosol)
   Genes: (MBd4265) or (MBd1561)

3. 5-Oxoproline amidohydrolase (ATP-hydrolysing) (rxn00186), EC 3.5.2.9
   2 H2O + ATP + 5-Oxoproline <=> ADP + Phosphate + L-Glutamate + H+  (cytosol)
   Genes: MBd0279